Path2Models BMID000000141603: Carbon fixation in photosynthetic organisms
Organism: Riesia pediculicola (strain USDA)
16 reactions and 18 genes.
The model assigns no subsystems; reactions are grouped by the KEGG pathway of their KEGG reaction, so a group may be only a fragment of its pathway. Arrows are two-way because the pipeline did not curate directions.

1. D-fructose-1,6-bisphosphate D-glyceraldehyde-3-phosphate-lyase (glycerone-phosphate-forming), EC 4.1.2.13
   D-fructofuranose 1,6-bisphosphate(4-) <-> D-glyceraldehyde 3-phosphate + glycerone phosphate  (intracellular)
   Genes: RIEPE_0221 or MetaCyc_GH7A_215_MONOMER

2. D-glyceraldehyde-3-phosphate:NAD+ oxidoreductase (phosphorylating), EC 1.2.1.12, 1.2.1.13, 1.2.1.59
   H(+) + NADH(2-) + 3-phosphonato-D-glyceroyl phosphate(4-) <-> D-glyceraldehyde 3-phosphate + NAD(+) + phosphate  (intracellular)
   Genes: RIEPE_0127 or MetaCyc_GH7A_121_MONOMER

3. D-glyceraldehyde-3-phosphate aldose-ketose-isomerase, EC 5.3.1.1
   glycerone phosphate <-> D-glyceraldehyde 3-phosphate  (intracellular)
   Genes: RIEPE_0382 or MetaCyc_GH7A_374_MONOMER

4. Sedoheptulose-7-phosphate:D-glyceraldehyde-3-phosphate glycolaldehyde transferase, EC 2.2.1.1
   sedoheptulose 7-phosphate(2-) + D-glyceraldehyde 3-phosphate <-> D-xylulose 5-phosphate(2-) + D-ribose 5-phosphate  (intracellular)
   Genes: RIEPE_0218 or MetaCyc_GH7A_212_MONOMER

5. D-ribose-5-phosphate aldose-ketose-isomerase, EC 5.3.1.20, 5.3.1.6
   D-ribulose 5-phosphate(2-) <-> D-ribose 5-phosphate  (intracellular)
   Genes: RIEPE_0117 or MetaCyc_GH7A_113_MONOMER

6. D-Ribulose-5-phosphate 3-epimerase, EC 5.1.3.1
   D-xylulose 5-phosphate(2-) <-> D-ribulose 5-phosphate(2-)  (intracellular)
   Genes: RIEPE_0536 or MetaCyc_GH7A_526_MONOMER

7. D-Fructose 6-phosphate:D-glyceraldehyde-3-phosphate glycolaldehyde transferase, EC 2.2.1.1
   D-xylulose 5-phosphate(2-) + D-erythrose 4-phosphate(2-) <-> D-glyceraldehyde 3-phosphate + beta-D-fructofuranose 6-phosphate(2-)  (intracellular)
   Genes: RIEPE_0218 or MetaCyc_GH7A_212_MONOMER

8. D-glyceraldehyde-3-phosphate:NADP+ oxidoreductase (phosphorylating), EC 1.2.1.13, 1.2.1.59
   H(+) + 3-phosphonato-D-glyceroyl phosphate(4-) + NADPH <-> NADP(+) + D-glyceraldehyde 3-phosphate + phosphate  (intracellular)
   Genes: RIEPE_0127

9. (S)-Malate:NADP+ oxidoreductase(oxaloacetate-decarboxylating), EC 1.1.1.38, 1.1.1.39, 1.1.1.40, 4.1.1.3
   CO(2) + pyruvate + NADPH <-> NADP(+) + (S)-malate  (intracellular)
   Genes: RIEPE_0182 or MetaCyc_GH7A_176_MONOMER

10. (S)-malate:NAD+ oxidoreductase (decarboxylating), EC 1.1.1.38, 1.1.1.39, 1.1.1.40, 4.1.1.3
   NAD(+) + (S)-malate <-> NADH(2-) + CO(2) + pyruvate  (intracellular)
   Genes: RIEPE_0182 or MetaCyc_GH7A_176_MONOMER

11. ATP:oxaloacetate carboxy-lyase (transphosphorylating;phosphoenolpyruvate-forming), EC 4.1.1.49
   CO(2) + ADP + phosphoenolpyruvate <-> ATP + oxaloacetate  (intracellular)

12. L-Aspartate:2-oxoglutarate aminotransferase, EC 2.6.1.1
   oxaloacetate + L-glutamate <-> 2-oxoglutarate + L-aspartate(1-)  (intracellular)

13. (S)-malate:NAD+ oxidoreductase, EC 1.1.1.299, 1.1.1.37, 1.1.1.38
   H(+) + NADH(2-) + oxaloacetate <-> NAD(+) + (S)-malate  (intracellular)

14. D-Fructose-1,6-bisphosphate 1-phosphohydrolase, EC 3.1.3.11
   H2O + D-fructofuranose 1,6-bisphosphate(4-) <-> beta-D-fructofuranose 6-phosphate(2-) + phosphate  (intracellular)
   Genes: RIEPE_0034 or MetaCyc_GH7A_241_MONOMER

15. Sedoheptulose 1,7-bisphosphate D-glyceraldehyde-3-phosphate-lyase, EC 4.1.2.-, 4.1.2.13
   D-erythrose 4-phosphate(2-) + glycerone phosphate <-> sedoheptulose 1,7-bisphosphate(4-)  (intracellular)
   Genes: RIEPE_0221

16. ATP:3-phospho-D-glycerate 1-phosphotransferase, EC 2.7.2.3
   3-phosphonato-D-glyceroyl phosphate(4-) + ADP <-> 3-phospho-D-glycerate + ATP  (intracellular)
   Genes: RIEPE_0220 or MetaCyc_GH7A_214_MONOMER